AGORA 1.03 Roseburia intestinalis L1-82: Vitamin B12 metabolism
Organism: Roseburia intestinalis L1-82
18 reactions and 11 genes.

- adenosyl-cobyric acid + 1-Aminopropan-2-ol + ATP => Adenosyl cobinamide + ADP + H+ + phosphate in the cytosol. adenosylcobinamide-phosphate synthase (EC 6.3.1.10), encoded by 536231.5.peg.2224.
- cobalt-precorrin 8 <=> Cobyrinate in the cytosol. precorrin-8X methylmutase (EC 5.4.99.60), encoded by 536231.5.peg.1568.
- 2 ATP + Cobyrinate + 2 L-glutamine + H2O => 2 ADP + Cob(II)yrinate a,c diamide + 2 L-glutamate(1-) + H+ + Diphosphate in the cytosol. Cob(II)yrinate a,c-diamide synthase (glutamine-hydrolysing), encoded by 536231.5.peg.1574.
- S-Adenosyl-L-methionine + Precorrin 3B => S-Adenosyl-L-homocysteine + 3 H+ + Precorrin 4 in the cytosol. precorrin-3B C17-methyltransferase (EC 2.1.1.131), encoded by 536231.5.peg.1572.
- S-Adenosyl-L-methionine + Precorrin 4 => S-Adenosyl-L-homocysteine + H+ + Precorrin 5 in the cytosol. precorrin-4 C11-methyltransferase (EC 2.1.1.133), encoded by 536231.5.peg.1570.
- S-Adenosyl-L-methionine + dihydrosirohydrochlorin => S-Adenosyl-L-homocysteine + H+ + Precorrin 3 A in the cytosol. precorrin-2 C20-methyltransferase (EC 2.1.1.130), encoded by 536231.5.peg.1575.
- H+ + NADPH + Precorrin 6A => NADP+ + Precorrin 6B in the cytosol. precorrin-6A reductase (EC 1.3.1.54), encoded by 536231.5.peg.1573.
- H+ + Precorrin 8 => Hydrogenobyrinate in the cytosol. precorrin-8X methylmutase (EC 5.4.99.61), encoded by 536231.5.peg.1568.
- 2 ATP + 2 L-glutamine + H2O + Hydrogenobyrinate => 2 ADP + 2 L-glutamate(1-) + H+ + Hydrogenobyrinate a,c diamide + Diphosphate in the cytosol. Hydrogenobyrinate  <=> Hydrogenobyrinate a,c diamide, encoded by 536231.5.peg.1574.
- N1-(5-Phospho-alpha-D-ribosyl)-5,6-dimethylbenzimidazole + H2O => phosphate + N1-(alpha-D-ribosyl)-5,6-dimethylbenzimidazole in the cytosol. alpha-ribazole 5-phosphate phosphatase (EC 3.1.3.73), encoded by 536231.5.peg.266.
- Co2+ + sirohydrochlorin => cobalt-precorrin 2 + H+ in the cytosol. sirohydrochlorin cobaltochelatase, irreversible, encoded by 536231.5.peg.2037.
- S-Adenosyl-L-methionine + cobalt-precorrin 2 => S-Adenosyl-L-homocysteine + cobalt-precorrin 3 + H+ in the cytosol. precorrin-2 C20-methyltransferase (EC 2.1.1.151), encoded by 536231.5.peg.1575.
- S-Adenosyl-L-methionine + cobalt-precorrin 3 => S-Adenosyl-L-homocysteine + cobalt-precorrin 4 in the cytosol. precorrin-3B C17-methyltransferase (EC 2.1.1.131), encoded by 536231.5.peg.1572.
- S-Adenosyl-L-methionine + cobalt-precorrin 4 => S-Adenosyl-L-homocysteine + cobalt-precorrin 5 + H+ in the cytosol. precorrin-4 C11-methyltransferase (EC 2.1.1.133), encoded by 536231.5.peg.1570.
- S-Adenosyl-L-methionine + cobalt-precorrin 5 + H2O => acetaldehyde + S-Adenosyl-L-homocysteine + cobalt-precorrin 6 + H+ in the cytosol. precorrin-5 C1-methyltransferase (EC 2.1.1.-), encoded by 536231.5.peg.1569.
- cobalt-precorrin 6 + H+ + NADPH => cobalt-dihydro-precorrin 6 + NADP+ in the cytosol. precorrin-6A reductase (EC 1.3.1.54), encoded by 536231.5.peg.1573.
- H+ + L-Threonine O-3-phosphate => D-1-Aminopropan-2-ol O-phosphate + CO2 in the cytosol. threonine-phosphate decarboxylase, encoded by 536231.5.peg.2465.
- adenosyl-cobyric acid + D-1-Aminopropan-2-ol O-phosphate + ATP => Adenosyl cobinamide phosphate + ADP + H+ + phosphate in the cytosol. adenosylcobinamide-phosphate synthase (EC 6.3.1.10), encoded by 536231.5.peg.2224.

Genes: 536231.5.peg.2224, 536231.5.peg.1575, 536231.5.peg.1572, 536231.5.peg.1570, 536231.5.peg.1569, 536231.5.peg.1573, 536231.5.peg.1568, 536231.5.peg.1574, 536231.5.peg.266, 536231.5.peg.2037, 536231.5.peg.2465